gapfilled_cpd00028_c0 (C-CoMP-STC/GEM-mit1002): Fatty acid elongation
Organism: an organism or community that the file does not name
15 reactions and 11 genes.
The model file names no subsystems; reactions are grouped by the subsystem or pathway that their identifiers have in BiGG, VMH, KEGG or MetaCyc, so a group may be only a fragment of its pathway.

reaction | equation | compartment | EC | gene rule | PMID
rxn03248_c0: Hexanoyl-CoA:acetyl-CoA C-acyltransferase | Acetyl-CoA + Hexanoyl-CoA <=> CoA + 3-Oxooctanoyl-CoA | cytosol | 2.3.1.16 | 1682 or 554 or 1247 or 1607 | -
rxn03245_c0: (S)-Hydroxydecanoyl-CoA hydro-lyase | (S)-Hydroxydecanoyl-CoA <=> H2O + (2E)-Decenoyl-CoA | cytosol | 4.2.1.17, 4.2.1.74 | 1273 or 555 or 2174 or 1681 or 1248 or 2481 | -
rxn02911_c0: (S)-3-Hydroxydodecanoyl-CoA hydro-lyase | (S)-3-Hydroxydodecanoyl-CoA <=> H2O + (2E)-Dodecenoyl-CoA | cytosol | 4.2.1.17, 4.2.1.74 | 1273 or 555 or 2174 or 1681 or 1248 or 2481 | -
rxn03240_c0: (S)-3-Hydroxyhexadecanoyl-CoA hydro-lyase | (S)-3-Hydroxyhexadecanoyl-CoA <=> H2O + (2E)-Hexadecenoyl-CoA | cytosol | 4.2.1.17, 4.2.1.74 | 1273 or 555 or 2174 or 1681 or 1248 or 2481 | -
rxn02680_c0: Octanoyl-CoA:acetyl-CoA C-acyltransferase | Acetyl-CoA + Octanoyl-CoA <=> CoA + 3-Oxodecanoyl-CoA | cytosol | 2.3.1.16 | 1682 or 554 or 1247 or 1682 or 554 or 1247 or 1607 | -
rxn02804_c0: myristoyl-CoA:acetylCoA C-myristoyltransferase | Acetyl-CoA + Myristoyl-CoA <=> CoA + 3-Oxopalmitoyl-CoA | cytosol | 2.3.1.155, 2.3.1.16 | 1682 or 554 or 1247 or 1607 | -
rxn03239_c0: (S)-3-Hydroxyhexadecanoyl-CoA:NAD+ oxidoreductase | NAD + (S)-3-Hydroxyhexadecanoyl-CoA <=> NADH + H+ + 3-Oxopalmitoyl-CoA | cytosol | 1.1.1.211, 1.1.1.35 | - | -
rxn03247_c0: (S)-Hydroxyoctanoyl-CoA hydro-lyase | (S)-Hydroxyoctanoyl-CoA <=> H2O + (2E)-Octenoyl-CoA | cytosol | 4.2.1.17, 4.2.1.74 | 1273 or 555 or 2174 or 1681 or 1248 or 2481 | -
rxn03243_c0: Decanoyl-CoA:acetyl-CoA C-acyltransferase | Acetyl-CoA + Decanoyl-CoA <=> CoA + 3-Oxododecanoyl-CoA | cytosol | 2.3.1.16 | 1682 or 554 or 1247 or 1682 or 554 or 1247 or 1607 | -
rxn03249_c0: (S)-Hydroxyhexanoyl-CoA:NAD+ oxidoreductase | NAD + (S)-Hydroxyhexanoyl-CoA <=> NADH + H+ + 3-Oxohexanoyl-CoA | cytosol | 1.1.1.211, 1.1.1.35 | 1681 or 1248 or 555 | -
rxn00874_c0: butanoyl-CoA:acetyl-CoA C-butanoyltransferase | Acetyl-CoA + Butyryl-CoA <=> CoA + 3-Oxohexanoyl-CoA | cytosol | 2.3.1.16, 2.3.1.9 | 1682 or 554 or 1247 or 1682 or 1607 | -
rxn00943_c0: Palmitoyl-CoA hydrolase | H2O + Palmitoyl-CoA => CoA + H+ + Palmitate | cytosol | 3.1.2.2, 3.1.2.22 | 1938 | -
rxn03241_c0: (S)-3-Hydroxytetradecanoyl-CoA hydro-lyase | (S)-3-Hydroxytetradecanoyl-CoA <=> H2O + (2E)-Tetradecenoyl-CoA | cytosol | 4.2.1.17, 4.2.1.74 | 1273 or 555 or 2174 or 1681 or 1248 or 2481 | -
rxn03250_c0: (S)-Hydroxyhexanoyl-CoA hydro-lyase | (S)-Hydroxyhexanoyl-CoA <=> H2O + (2E)-Hexenoyl-CoA | cytosol | 4.2.1.-, 4.2.1.17, 4.2.1.74 | 1273 or 555 or 2174 or 1681 or 1248 or 2481 | -
rxn06510_c0: Lauroyl-CoA:acetyl-CoA C-acyltransferase | Acetyl-CoA + Lauroyl-CoA <=> CoA + 3-Oxotetradecanoyl-CoA | cytosol | 2.3.1.16 | 1607 or 1682 or 554 or 1247 or 1682 or 554 or 1247 | -

Genes: 1682, 554, 1247, 1607, 1273, 555, 2174, 1681, 1248, 2481, 1938